Zeatin biosynthesis in Pseudomonas putida (strain W619)
Subsystem of Path2Models BMID000000142034, a genome-scale metabolic model of Pseudomonas putida (strain W619). It holds 1 reaction and 1 gene.
The model assigns no subsystems; reactions are grouped by the KEGG pathway of their KEGG reaction, so a group may be only a fragment of its pathway. Arrows are two-way because the pipeline did not curate directions.

reaction | equation | compartment | EC | gene rule | PMID
MNXR59223_i: delta2-isopentenyl-diphosphate:tRNA isopentenyltransferase | Dimethylallyl diphosphate + polynucleotide <-> diphosphate(3-) + tRNA containing 6-isopentenyladenosine | intracellular | 2.5.1.75, 2.5.1.8 | PputW619_4686 | -